A KEGG organism pathway
Organism: Burkholderia pseudomallei 668 (Prokaryotes > Bacteria > Betaproteobacteria > Burkholderia)
Genes are placed on KEGG's reference pathway by orthology. The organism may not use every step.

Reaction sequence 1:
1) Acetyl-[acyl-carrier protein] + Malonyl-[acyl-carrier protein] => Acetoacetyl-[acp]. Acetyl-[acyl-carrier protein] + Malonyl-[acyl-carrier protein] <=> Acetoacetyl-[acp] + CO2 + Acyl-carrier protein (R04355, EC 2.3.1.179). Catalysed by 3-oxoacyl-[acyl-carrier-protein] synthase II: fabF (BURPS668_2788).
2) Acetoacetyl-[acp] => (3R)-3-Hydroxybutanoyl-[acyl-carrier protein]. (3R)-3-Hydroxybutanoyl-[acyl-carrier protein] + NADP+ <=> Acetoacetyl-[acp] + NADPH + H+ (R04533, EC 1.1.1.100). Catalysed by 3-oxoacyl-[acyl-carrier protein] reductase: BURPS668_1076, BURPS668_1234, fabG (BURPS668_2790), BURPS668_A1271, BURPS668_A1775.
3) (3R)-3-Hydroxybutanoyl-[acyl-carrier protein] => But-2-enoyl-[acyl-carrier protein]. (3R)-3-Hydroxybutanoyl-[acyl-carrier protein] <=> But-2-enoyl-[acyl-carrier protein] + H2O (R04428, EC 4.2.1.59). Catalysed by 3-hydroxyacyl-[acyl-carrier-protein] dehydratase: fabZ (BURPS668_2425).
4) But-2-enoyl-[acyl-carrier protein] => Butyryl-[acp]. Butyryl-[acp] + NAD+ <=> But-2-enoyl-[acyl-carrier protein] + NADH + H+ (R04429, EC 1.3.1.9). Catalysed by enoyl-[acyl-carrier protein] reductase I: fabI (BURPS668_2494), BURPS668_A1065; enoyl-[acyl-carrier protein] reductase / trans-2-enoyl-CoA reductase (NAD+): BURPS668_1626. Alternatively: Butyryl-[acp] + NADP+ <=> But-2-enoyl-[acyl-carrier protein] + NADPH + H+ (R04430, EC 1.3.1.10). Catalysed by enoyl-[acyl-carrier protein] reductase I: fabI, BURPS668_A1065.
5) Butyryl-[acp] + Malonyl-[acyl-carrier protein] => 3-Oxohexanoyl-[acp]. Butyryl-[acp] + Malonyl-[acyl-carrier protein] <=> 3-Oxohexanoyl-[acp] + CO2 + Acyl-carrier protein (R04952, EC 2.3.1.179). Catalysed by 3-oxoacyl-[acyl-carrier-protein] synthase II: fabF.
6) 3-Oxohexanoyl-[acp] => (3R)-3-Hydroxyhexanoyl-[acyl-carrier protein]. (3R)-3-Hydroxyhexanoyl-[acyl-carrier protein] + NADP+ <=> 3-Oxohexanoyl-[acp] + NADPH + H+ (R04953, EC 1.1.1.100). Catalysed by 3-oxoacyl-[acyl-carrier protein] reductase: BURPS668_1076, BURPS668_1234, fabG, BURPS668_A1271, BURPS668_A1775.
7) (3R)-3-Hydroxyhexanoyl-[acyl-carrier protein] => trans-Hex-2-enoyl-[acp]. (3R)-3-Hydroxyhexanoyl-[acyl-carrier protein] <=> trans-Hex-2-enoyl-[acp] + H2O (R04954, EC 4.2.1.59). Catalysed by 3-hydroxyacyl-[acyl-carrier-protein] dehydratase: fabZ.
8) trans-Hex-2-enoyl-[acp] => Hexanoyl-[acp]. Hexanoyl-[acp] + NAD+ <=> trans-Hex-2-enoyl-[acp] + NADH + H+ (R04955, EC 1.3.1.9). Catalysed by enoyl-[acyl-carrier protein] reductase I: fabI, BURPS668_A1065; enoyl-[acyl-carrier protein] reductase / trans-2-enoyl-CoA reductase (NAD+): BURPS668_1626. Alternatively: Hexanoyl-[acp] + NADP+ <=> trans-Hex-2-enoyl-[acp] + NADPH + H+ (R04956, EC 1.3.1.10). Catalysed by enoyl-[acyl-carrier protein] reductase I: fabI, BURPS668_A1065.
9) Hexanoyl-[acp] + Malonyl-[acyl-carrier protein] => 3-Oxooctanoyl-[acp]. Hexanoyl-[acp] + Malonyl-[acyl-carrier protein] <=> 3-Oxooctanoyl-[acp] + CO2 + Acyl-carrier protein (R04957, EC 2.3.1.179). Catalysed by 3-oxoacyl-[acyl-carrier-protein] synthase II: fabF.
10) 3-Oxooctanoyl-[acp] => (3R)-3-Hydroxyoctanoyl-[acyl-carrier protein]. (3R)-3-Hydroxyoctanoyl-[acyl-carrier protein] + NADP+ <=> 3-Oxooctanoyl-[acp] + NADPH + H+ (R04536, EC 1.1.1.100). Catalysed by 3-oxoacyl-[acyl-carrier protein] reductase: BURPS668_1076, BURPS668_1234, fabG, BURPS668_A1271, BURPS668_A1775.
11) (3R)-3-Hydroxyoctanoyl-[acyl-carrier protein] => trans-Oct-2-enoyl-[acp]. (3R)-3-Hydroxyoctanoyl-[acyl-carrier protein] <=> trans-Oct-2-enoyl-[acp] + H2O (R04537, EC 4.2.1.59). Catalysed by 3-hydroxyacyl-[acyl-carrier-protein] dehydratase: fabZ.
12) trans-Oct-2-enoyl-[acp] => Octanoyl-[acp]. Octanoyl-[acp] + NAD+ <=> trans-Oct-2-enoyl-[acp] + NADH + H+ (R04958, EC 1.3.1.9). Catalysed by enoyl-[acyl-carrier protein] reductase I: fabI, BURPS668_A1065; enoyl-[acyl-carrier protein] reductase / trans-2-enoyl-CoA reductase (NAD+): BURPS668_1626. Alternatively: Octanoyl-[acp] + NADP+ <=> trans-Oct-2-enoyl-[acp] + NADPH + H+ (R04959, EC 1.3.1.10). Catalysed by enoyl-[acyl-carrier protein] reductase I: fabI, BURPS668_A1065.
13) Octanoyl-[acp] + Malonyl-[acyl-carrier protein] => 3-Oxodecanoyl-[acp]. Octanoyl-[acp] + Malonyl-[acyl-carrier protein] <=> 3-Oxodecanoyl-[acp] + CO2 + Acyl-carrier protein (R04960, EC 2.3.1.179). Catalysed by 3-oxoacyl-[acyl-carrier-protein] synthase II: fabF.
14) 3-Oxodecanoyl-[acp] => (3R)-3-Hydroxydecanoyl-[acyl-carrier protein]. (3R)-3-Hydroxydecanoyl-[acyl-carrier protein] + NADP+ <=> 3-Oxodecanoyl-[acp] + NADPH (R04534, EC 1.1.1.100). Catalysed by 3-oxoacyl-[acyl-carrier protein] reductase: BURPS668_1076, BURPS668_1234, fabG, BURPS668_A1271, BURPS668_A1775.
15) (3R)-3-Hydroxydecanoyl-[acyl-carrier protein] => trans-Dec-2-enoyl-[acp]. (3R)-3-Hydroxydecanoyl-[acyl-carrier protein] <=> trans-Dec-2-enoyl-[acp] + H2O (R04535, EC 4.2.1.59). Catalysed by 3-hydroxyacyl-[acyl-carrier-protein] dehydratase: fabZ.
16) trans-Dec-2-enoyl-[acp] => Decanoyl-[acp]. Decanoyl-[acp] + NAD+ <=> trans-Dec-2-enoyl-[acp] + NADH + H+ (R04961, EC 1.3.1.9). Catalysed by enoyl-[acyl-carrier protein] reductase I: fabI, BURPS668_A1065; enoyl-[acyl-carrier protein] reductase / trans-2-enoyl-CoA reductase (NAD+): BURPS668_1626. Alternatively: Decanoyl-[acp] + NADP+ <=> trans-Dec-2-enoyl-[acp] + NADPH + H+ (R04962, EC 1.3.1.10). Catalysed by enoyl-[acyl-carrier protein] reductase I: fabI, BURPS668_A1065.
17) Decanoyl-[acp] + Malonyl-[acyl-carrier protein] => 3-Oxododecanoyl-[acp]. Decanoyl-[acp] + Malonyl-[acyl-carrier protein] <=> 3-Oxododecanoyl-[acp] + CO2 + Acyl-carrier protein (R04963, EC 2.3.1.179). Catalysed by 3-oxoacyl-[acyl-carrier-protein] synthase II: fabF.
18) 3-Oxododecanoyl-[acp] => (3R)-3-Hydroxydodecanoyl-[acyl-carrier protein]. (3R)-3-Hydroxydodecanoyl-[acyl-carrier protein] + NADP+ <=> 3-Oxododecanoyl-[acp] + NADPH + H+ (R04964, EC 1.1.1.100). Catalysed by 3-oxoacyl-[acyl-carrier protein] reductase: BURPS668_1076, BURPS668_1234, fabG, BURPS668_A1271, BURPS668_A1775.
19) (3R)-3-Hydroxydodecanoyl-[acyl-carrier protein] => trans-Dodec-2-enoyl-[acp]. (3R)-3-Hydroxydodecanoyl-[acyl-carrier protein] <=> trans-Dodec-2-enoyl-[acp] + H2O (R04965, EC 4.2.1.59). Catalysed by 3-hydroxyacyl-[acyl-carrier-protein] dehydratase: fabZ.
20) trans-Dodec-2-enoyl-[acp] => Dodecanoyl-[acyl-carrier protein]. Dodecanoyl-[acyl-carrier protein] + NAD+ <=> trans-Dodec-2-enoyl-[acp] + NADH + H+ (R04724, EC 1.3.1.9). Catalysed by enoyl-[acyl-carrier protein] reductase I: fabI, BURPS668_A1065; enoyl-[acyl-carrier protein] reductase / trans-2-enoyl-CoA reductase (NAD+): BURPS668_1626. Alternatively: Dodecanoyl-[acyl-carrier protein] + NADP+ <=> trans-Dodec-2-enoyl-[acp] + NADPH + H+ (R04725, EC 1.3.1.10). Catalysed by enoyl-[acyl-carrier protein] reductase I: fabI, BURPS668_A1065.
21) Dodecanoyl-[acyl-carrier protein] + Malonyl-[acyl-carrier protein] => 3-Oxotetradecanoyl-[acp]. Dodecanoyl-[acyl-carrier protein] + Malonyl-[acyl-carrier protein] <=> 3-Oxotetradecanoyl-[acp] + CO2 + Acyl-carrier protein (R04726, EC 2.3.1.179). Catalysed by 3-oxoacyl-[acyl-carrier-protein] synthase II: fabF.
22) 3-Oxotetradecanoyl-[acp] => (3R)-3-Hydroxytetradecanoyl-[acyl-carrier protein]. (3R)-3-Hydroxytetradecanoyl-[acyl-carrier protein] + NADP+ <=> 3-Oxotetradecanoyl-[acp] + NADPH + H+ (R04566, EC 1.1.1.100). Catalysed by 3-oxoacyl-[acyl-carrier protein] reductase: BURPS668_1076, BURPS668_1234, fabG, BURPS668_A1271, BURPS668_A1775.
23) (3R)-3-Hydroxytetradecanoyl-[acyl-carrier protein] => trans-Tetradec-2-enoyl-[acp]. (3R)-3-Hydroxytetradecanoyl-[acyl-carrier protein] <=> trans-Tetradec-2-enoyl-[acp] + H2O (R04568, EC 4.2.1.59). Catalysed by 3-hydroxyacyl-[acyl-carrier-protein] dehydratase: fabZ.
24) trans-Tetradec-2-enoyl-[acp] => Tetradecanoyl-[acp]. Tetradecanoyl-[acp] + NAD+ <=> trans-Tetradec-2-enoyl-[acp] + NADH + H+ (R04966, EC 1.3.1.9). Catalysed by enoyl-[acyl-carrier protein] reductase I: fabI, BURPS668_A1065; enoyl-[acyl-carrier protein] reductase / trans-2-enoyl-CoA reductase (NAD+): BURPS668_1626. Alternatively: Tetradecanoyl-[acp] + NADP+ <=> trans-Tetradec-2-enoyl-[acp] + NADPH + H+ (R04967, EC 1.3.1.10). Catalysed by enoyl-[acyl-carrier protein] reductase I: fabI, BURPS668_A1065.
25) Tetradecanoyl-[acp] + Malonyl-[acyl-carrier protein] => 3-Oxohexadecanoyl-[acp]. Tetradecanoyl-[acp] + Malonyl-[acyl-carrier protein] <=> 3-Oxohexadecanoyl-[acp] + CO2 + Acyl-carrier protein (R04968, EC 2.3.1.179). Catalysed by 3-oxoacyl-[acyl-carrier-protein] synthase II: fabF.
26) 3-Oxohexadecanoyl-[acp] => (3R)-3-Hydroxypalmitoyl-[acyl-carrier protein]. (3R)-3-Hydroxypalmitoyl-[acyl-carrier protein] + NADP+ <=> 3-Oxohexadecanoyl-[acp] + NADPH + H+ (R04543, EC 1.1.1.100). Catalysed by 3-oxoacyl-[acyl-carrier protein] reductase: BURPS668_1076, BURPS668_1234, fabG, BURPS668_A1271, BURPS668_A1775.
27) (3R)-3-Hydroxypalmitoyl-[acyl-carrier protein] => trans-Hexadec-2-enoyl-[acp]. (3R)-3-Hydroxypalmitoyl-[acyl-carrier protein] <=> trans-Hexadec-2-enoyl-[acp] + H2O (R04544, EC 4.2.1.59). Catalysed by 3-hydroxyacyl-[acyl-carrier-protein] dehydratase: fabZ.
28) trans-Hexadec-2-enoyl-[acp] => Hexadecanoyl-[acp]. Hexadecanoyl-[acp] + NAD+ <=> trans-Hexadec-2-enoyl-[acp] + NADH + H+ (R04969, EC 1.3.1.9). Catalysed by enoyl-[acyl-carrier protein] reductase I: fabI, BURPS668_A1065; enoyl-[acyl-carrier protein] reductase / trans-2-enoyl-CoA reductase (NAD+): BURPS668_1626. Alternatively: Hexadecanoyl-[acp] + NADP+ <=> trans-Hexadec-2-enoyl-[acp] + NADPH + H+ (R04970, EC 1.3.1.10). Catalysed by enoyl-[acyl-carrier protein] reductase I: fabI, BURPS668_A1065.

Reaction sequence 2:
1) Palmitoyl-CoA => trans-Hexadec-2-enoyl-CoA. Palmitoyl-CoA + FAD <=> trans-Hexadec-2-enoyl-CoA + FADH2 (R01279, EC 1.3.8.7, 1.3.8.8). Catalysed by acyl-CoA dehydrogenase: BURPS668_0521, BURPS668_0641, BURPS668_1313, BURPS668_A2654, BURPS668_A2926; long-chain-acyl-CoA dehydrogenase: BURPS668_0071.
2) trans-Hexadec-2-enoyl-CoA <=> (S)-3-Hydroxyhexadecanoyl-CoA. (S)-3-Hydroxyhexadecanoyl-CoA <=> trans-Hexadec-2-enoyl-CoA + H2O (R04738, EC 4.2.1.17). Catalysed by enoyl-CoA hydratase: BURPS668_3544; 3-hydroxyacyl-CoA dehydrogenase / enoyl-CoA hydratase / 3-hydroxybutyryl-CoA epimerase: BURPS668_0075.
3) (S)-3-Hydroxyhexadecanoyl-CoA <=> 3-Oxopalmitoyl-CoA. (S)-3-Hydroxyhexadecanoyl-CoA + NAD+ <=> 3-Oxopalmitoyl-CoA + NADH + H+ (R04737, EC 1.1.1.35). Catalysed by 3-hydroxyacyl-CoA dehydrogenase / enoyl-CoA hydratase / 3-hydroxybutyryl-CoA epimerase: BURPS668_0075; 3-hydroxyacyl-CoA dehydrogenase: BURPS668_0450, BURPS668_0681, BURPS668_2294.
4) 3-Oxopalmitoyl-CoA <=> Tetradecanoyl-CoA + Acetyl-CoA. Tetradecanoyl-CoA + Acetyl-CoA <=> CoA + 3-Oxopalmitoyl-CoA (R03991, EC 2.3.1.16). Catalysed by acetyl-CoA acyltransferase: BURPS668_0682.
5) Tetradecanoyl-CoA => trans-Tetradec-2-enoyl-CoA. Tetradecanoyl-CoA + FAD <=> trans-Tetradec-2-enoyl-CoA + FADH2 (R03990, EC 1.3.8.7, 1.3.8.8). Catalysed by acyl-CoA dehydrogenase: BURPS668_0521, BURPS668_0641, BURPS668_1313, BURPS668_A2654, BURPS668_A2926; long-chain-acyl-CoA dehydrogenase: BURPS668_0071.
6) trans-Tetradec-2-enoyl-CoA <=> (S)-3-Hydroxytetradecanoyl-CoA. (S)-3-Hydroxytetradecanoyl-CoA <=> trans-Tetradec-2-enoyl-CoA + H2O (R04740, EC 4.2.1.17). Catalysed by enoyl-CoA hydratase: BURPS668_3544; 3-hydroxyacyl-CoA dehydrogenase / enoyl-CoA hydratase / 3-hydroxybutyryl-CoA epimerase: BURPS668_0075.
7) (S)-3-Hydroxytetradecanoyl-CoA <=> 3-Oxotetradecanoyl-CoA. (S)-3-Hydroxytetradecanoyl-CoA + NAD+ <=> 3-Oxotetradecanoyl-CoA + NADH (R04739, EC 1.1.1.35). Catalysed by 3-hydroxyacyl-CoA dehydrogenase / enoyl-CoA hydratase / 3-hydroxybutyryl-CoA epimerase: BURPS668_0075; 3-hydroxyacyl-CoA dehydrogenase: BURPS668_0450, BURPS668_0681, BURPS668_2294.
8) 3-Oxotetradecanoyl-CoA <=> Lauroyl-CoA + Acetyl-CoA. Lauroyl-CoA + Acetyl-CoA <=> CoA + 3-Oxotetradecanoyl-CoA (R03858, EC 2.3.1.16). Catalysed by acetyl-CoA acyltransferase: BURPS668_0682.
9) Lauroyl-CoA => 2-trans-Dodecenoyl-CoA. Lauroyl-CoA + FAD <=> 2-trans-Dodecenoyl-CoA + FADH2 (R03857, EC 1.3.8.7, 1.3.8.8). Catalysed by acyl-CoA dehydrogenase: BURPS668_0521, BURPS668_0641, BURPS668_1313, BURPS668_A2654, BURPS668_A2926; long-chain-acyl-CoA dehydrogenase: BURPS668_0071.
10) 2-trans-Dodecenoyl-CoA <=> (S)-3-Hydroxydodecanoyl-CoA. (S)-3-Hydroxydodecanoyl-CoA <=> 2-trans-Dodecenoyl-CoA + H2O (R04170, EC 4.2.1.17). Catalysed by enoyl-CoA hydratase: BURPS668_3544; 3-hydroxyacyl-CoA dehydrogenase / enoyl-CoA hydratase / 3-hydroxybutyryl-CoA epimerase: BURPS668_0075.
11) (S)-3-Hydroxydodecanoyl-CoA <=> 3-Oxododecanoyl-CoA. (S)-3-Hydroxydodecanoyl-CoA + NAD+ <=> 3-Oxododecanoyl-CoA + NADH + H+ (R04741, EC 1.1.1.35). Catalysed by 3-hydroxyacyl-CoA dehydrogenase / enoyl-CoA hydratase / 3-hydroxybutyryl-CoA epimerase: BURPS668_0075; 3-hydroxyacyl-CoA dehydrogenase: BURPS668_0450, BURPS668_0681, BURPS668_2294.
12) 3-Oxododecanoyl-CoA <=> Decanoyl-CoA + Acetyl-CoA. Decanoyl-CoA + Acetyl-CoA <=> CoA + 3-Oxododecanoyl-CoA (R04742, EC 2.3.1.16). Catalysed by acetyl-CoA acyltransferase: BURPS668_0682.
13) Decanoyl-CoA => trans-Dec-2-enoyl-CoA. Decanoyl-CoA + FAD <=> trans-Dec-2-enoyl-CoA + FADH2 (R04754, EC 1.3.8.7, 1.3.8.8). Catalysed by acyl-CoA dehydrogenase: BURPS668_0521, BURPS668_0641, BURPS668_1313, BURPS668_A2654, BURPS668_A2926; long-chain-acyl-CoA dehydrogenase: BURPS668_0071.
14) trans-Dec-2-enoyl-CoA <=> (S)-Hydroxydecanoyl-CoA. (S)-Hydroxydecanoyl-CoA <=> trans-Dec-2-enoyl-CoA + H2O (R04744, EC 4.2.1.17). Catalysed by enoyl-CoA hydratase: BURPS668_3544; 3-hydroxyacyl-CoA dehydrogenase / enoyl-CoA hydratase / 3-hydroxybutyryl-CoA epimerase: BURPS668_0075.
15) (S)-Hydroxydecanoyl-CoA <=> 3-Oxodecanoyl-CoA. (S)-Hydroxydecanoyl-CoA + NAD+ <=> 3-Oxodecanoyl-CoA + NADH + H+ (R04743, EC 1.1.1.35). Catalysed by 3-hydroxyacyl-CoA dehydrogenase: BURPS668_0450, BURPS668_0681, BURPS668_2294.
16) 3-Oxodecanoyl-CoA <=> Octanoyl-CoA + Acetyl-CoA. Octanoyl-CoA + Acetyl-CoA <=> CoA + 3-Oxodecanoyl-CoA (R03778, EC 2.3.1.16). Catalysed by acetyl-CoA acyltransferase: BURPS668_0682.
17) Octanoyl-CoA => trans-Oct-2-enoyl-CoA. Octanoyl-CoA + FAD <=> trans-Oct-2-enoyl-CoA + FADH2 (R03777, EC 1.3.8.7, 1.3.8.8). Catalysed by acyl-CoA dehydrogenase: BURPS668_0521, BURPS668_0641, BURPS668_1313, BURPS668_A2654, BURPS668_A2926; long-chain-acyl-CoA dehydrogenase: BURPS668_0071.
18) trans-Oct-2-enoyl-CoA <=> (S)-3-Hydroxyoctanoyl-CoA. (S)-3-Hydroxyoctanoyl-CoA <=> trans-Oct-2-enoyl-CoA + H2O (R04746, EC 4.2.1.17). Catalysed by enoyl-CoA hydratase: BURPS668_3544; 3-hydroxyacyl-CoA dehydrogenase / enoyl-CoA hydratase / 3-hydroxybutyryl-CoA epimerase: BURPS668_0075.
19) (S)-3-Hydroxyoctanoyl-CoA <=> 3-Oxooctanoyl-CoA. (S)-3-Hydroxyoctanoyl-CoA + NAD+ <=> 3-Oxooctanoyl-CoA + NADH + H+ (R04745, EC 1.1.1.35). Catalysed by 3-hydroxyacyl-CoA dehydrogenase / enoyl-CoA hydratase / 3-hydroxybutyryl-CoA epimerase: BURPS668_0075; 3-hydroxyacyl-CoA dehydrogenase: BURPS668_0450, BURPS668_0681, BURPS668_2294.
20) 3-Oxooctanoyl-CoA <=> Hexanoyl-CoA + Acetyl-CoA. Hexanoyl-CoA + Acetyl-CoA <=> CoA + 3-Oxooctanoyl-CoA (R04747, EC 2.3.1.16). Catalysed by acetyl-CoA acyltransferase: BURPS668_0682.
21) Hexanoyl-CoA => trans-Hex-2-enoyl-CoA. Hexanoyl-CoA + FAD <=> trans-Hex-2-enoyl-CoA + FADH2 (R04751, EC 1.3.8.7, 1.3.8.8). Catalysed by acyl-CoA dehydrogenase: BURPS668_0521, BURPS668_0641, BURPS668_1313, BURPS668_A2654, BURPS668_A2926; long-chain-acyl-CoA dehydrogenase: BURPS668_0071.
22) trans-Hex-2-enoyl-CoA <=> (S)-Hydroxyhexanoyl-CoA. (S)-Hydroxyhexanoyl-CoA <=> trans-Hex-2-enoyl-CoA + H2O (R04749, EC 4.2.1.17). Catalysed by enoyl-CoA hydratase: BURPS668_3544; 3-hydroxyacyl-CoA dehydrogenase / enoyl-CoA hydratase / 3-hydroxybutyryl-CoA epimerase: BURPS668_0075.
23) (S)-Hydroxyhexanoyl-CoA <=> 3-Oxohexanoyl-CoA. (S)-Hydroxyhexanoyl-CoA + NAD+ <=> 3-Oxohexanoyl-CoA + NADH + H+ (R04748, EC 1.1.1.35). Catalysed by 3-hydroxyacyl-CoA dehydrogenase / enoyl-CoA hydratase / 3-hydroxybutyryl-CoA epimerase: BURPS668_0075; 3-hydroxyacyl-CoA dehydrogenase: BURPS668_0450, BURPS668_0681, BURPS668_2294.
24) 3-Oxohexanoyl-CoA <=> Butanoyl-CoA + Acetyl-CoA. Acetyl-CoA + Butanoyl-CoA <=> CoA + 3-Oxohexanoyl-CoA (R01177, EC 2.3.1.16, 2.3.1.9). Catalysed by acetyl-CoA C-acetyltransferase: BURPS668_0074, BURPS668_0396, bktB (BURPS668_2160), phbA (BURPS668_2165), BURPS668_2292; acetyl-CoA acyltransferase: BURPS668_0682.
25) Butanoyl-CoA <=> Crotonoyl-CoA. Butanoyl-CoA + FAD <=> FADH2 + Crotonoyl-CoA (R01175, EC 1.3.8.7). Catalysed by acyl-CoA dehydrogenase: BURPS668_0521, BURPS668_0641, BURPS668_1313, BURPS668_A2654, BURPS668_A2926.
26) Crotonoyl-CoA <=> (S)-3-Hydroxybutanoyl-CoA. (S)-3-Hydroxybutanoyl-CoA <=> Crotonoyl-CoA + H2O (R03026, EC 4.2.1.17). Catalysed by enoyl-CoA hydratase: BURPS668_3544; 3-hydroxyacyl-CoA dehydrogenase / enoyl-CoA hydratase / 3-hydroxybutyryl-CoA epimerase: BURPS668_0075.
27) (S)-3-Hydroxybutanoyl-CoA <=> Acetoacetyl-CoA. (S)-3-Hydroxybutanoyl-CoA + NAD+ <=> Acetoacetyl-CoA + NADH + H+ (R01975, EC 1.1.1.35). Catalysed by 3-hydroxyacyl-CoA dehydrogenase / enoyl-CoA hydratase / 3-hydroxybutyryl-CoA epimerase: BURPS668_0075; 3-hydroxyacyl-CoA dehydrogenase: BURPS668_0450, BURPS668_0681, BURPS668_2294.
28) Acetoacetyl-CoA <=> Acetyl-CoA. 2 Acetyl-CoA <=> CoA + Acetoacetyl-CoA (R00238, EC 2.3.1.16, 2.3.1.9). Catalysed by acetyl-CoA C-acetyltransferase: BURPS668_0074, BURPS668_0396, bktB, phbA, BURPS668_2292; acetyl-CoA acyltransferase: BURPS668_0682.

Reaction sequence 3 (genes listed for only part of it):
1) Acetyl-CoA => Malonyl-CoA. ATP + Acetyl-CoA + HCO3- <=> ADP + Orthophosphate + Malonyl-CoA (R00742, EC 6.4.1.2). Catalysed by acetyl-CoA carboxylase, biotin carboxylase subunit: accC_1 (BURPS668_3466), accC_2 (BURPS668_A0364); acetyl-CoA carboxylase carboxyl transferase subunit alpha: accA (BURPS668_2543); acetyl-CoA carboxylase carboxyl transferase subunit beta: accD (BURPS668_A2442); acetyl-CoA carboxylase biotin carboxyl carrier protein: accB (BURPS668_3465), BURPS668_A0365.
2) Malonyl-CoA => Malonyl-[acyl-carrier protein]. Malonyl-CoA + Acyl-carrier protein <=> CoA + Malonyl-[acyl-carrier protein] (R01626, EC 2.3.1.39). Catalysed by [acyl-carrier-protein] S-malonyltransferase: mdcH (BURPS668_1458), fabD (BURPS668_2791).
3) From the substrate of step 1: Acetyl-CoA => Acetyl-[acyl-carrier protein]. Reaction R01624. No gene is listed for this step.
4) Acetyl-[acyl-carrier protein] + Malonyl-[acyl-carrier protein] => Acetoacetyl-[acp]. Reaction R04355 (fabF), as in step 1 of reaction sequence 1.
Alternative to steps 3-4: Acetyl-CoA + Malonyl-[acyl-carrier protein] => Acetoacetyl-[acp]. Acetyl-CoA + Malonyl-[acyl-carrier protein] <=> Acetoacetyl-[acp] + CoA + CO2 (R10707, EC 2.3.1.180). Catalysed by 3-oxoacyl-[acyl-carrier-protein] synthase III: fabH (BURPS668_2792), BURPS668_3875, fabH (BURPS668_3877), BURPS668_A0748.

Further reactions:
Hexadecanoic acid => Palmitoyl-CoA. ATP + Hexadecanoic acid + CoA <=> AMP + Palmitoyl-CoA + Diphosphate (R01280, EC 6.2.1.3). Catalysed by long-chain-fatty-acid---CoA ligase: BURPS668_0912, fadD (BURPS668_1782), fadD (BURPS668_3537), BURPS668_A2935.
Hexadecanoyl-[acp] => 3-Oxostearoyl-[acp]. Hexadecanoyl-[acp] + Malonyl-[acyl-carrier protein] <=> 3-Oxostearoyl-[acp] + Acyl-carrier protein + CO2 (R07762, EC 2.3.1.179). Catalysed by 3-oxoacyl-[acyl-carrier-protein] synthase II: fabF.
3-Oxostearoyl-[acp] => (3R)-3-Hydroxyoctadecanoyl-[acyl-carrier protein]. 3-Oxostearoyl-[acp] + NADPH + H+ <=> (3R)-3-Hydroxyoctadecanoyl-[acyl-carrier protein] + NADP+ (R07763, EC 1.1.1.100). Catalysed by 3-oxoacyl-[acyl-carrier protein] reductase: BURPS668_1076, BURPS668_1234, fabG, BURPS668_A1271, BURPS668_A1775.
(3R)-3-Hydroxyoctadecanoyl-[acyl-carrier protein] => (2E)-Octadecenoyl-[acp]. (3R)-3-Hydroxyoctadecanoyl-[acyl-carrier protein] <=> (2E)-Octadecenoyl-[acp] + H2O (R07764, EC 2.3.1.-, 4.2.1.-). Catalysed by 3-hydroxyacyl-[acyl-carrier-protein] dehydratase: fabZ.
(2E)-Octadecenoyl-[acp] => Octadecanoyl-[acyl-carrier protein]. (2E)-Octadecenoyl-[acp] + NADH + H+ <=> Octadecanoyl-[acyl-carrier protein] + NAD+ (R07765, EC 1.3.1.9). Catalysed by enoyl-[acyl-carrier protein] reductase I: fabI, BURPS668_A1065.
Links Stearoyl-CoA and Oleoyl-CoA. Stearoyl-CoA + 2 Ferrocytochrome b5 + Oxygen + 2 H+ <=> Oleoyl-CoA + 2 Ferricytochrome b5 + 2 H2O (R02222, EC 1.14.19.1). Catalysed by stearoyl-CoA desaturase (Delta-9 desaturase): BURPS668_0972, BURPS668_A2938, BURPS668_A2941.

The pathway described above: Fatty acid metabolism - Burkholderia pseudomallei 668
KEGG pathway bpd01212
Class: Pathway map

Modules complete in this genome:
beta-Oxidation, acyl-CoA synthesis (M00086)
Fatty acid biosynthesis, initiation (M00082)
Fatty acid biosynthesis, elongation (M00083)
beta-Oxidation (M00087)
